One subsystem of Rhodobacter_sphaeroides_metabolic_model_iRsp1140 (Fxe/biomodels), a genome-scale metabolic model of Cereibacter sphaeroides: 17 reactions and 28 genes.

reaction | equation | compartment | EC | gene rule | PMID
aldehyde dehydrogenase | D-Glyceraldehyde + NAD + H2O ⇌ D-Glycerate + NADH + 2 H | cytosol | - | RSP_4003 or RSP_3740 or RSP_2372 or RSP_1507 or RSP_1292 | -
aldehyde dehydrogenase | 4-Aminobutyraldehyde + NAD + H2O ⇌ 4-Aminobutanoate + NADH + 2 H | cytosol | - | RSP_4003 or RSP_3740 or RSP_2372 or RSP_1507 or RSP_1292 | -
phosphoglucomutase | D-Glucose1-phosphate ⇌ D-Glucose6-phosphate | cytosol | - | RSP_2883 | -
glucokinase | ATP + D-Glucose ⇌ ADP + D-Glucose6-phosphate + H | cytosol | - | RSP_2875 | -
glucose-6-phosphate isomerase | D-Glucose6-phosphate ⇌ D-Fructose6-phosphate | cytosol | - | RSP_2736 | -
6-phosphofructokinase | ATP + D-Fructose6-phosphate → ADP + D-Fructose1,6-bisphosphate + H | cytosol | - | RSP_2334 | -
glyceraldehyde-3-phosphate dehydrogenase | D-Glyceraldehyde3-phosphate + Orthophosphate + NAD ⇌ 3-Phospho-D-glyceroylphosphate + NADH + H | cytosol | - | RSP_2959 or RSP_4211 or RSP_3269 | -
phosphoglycerate kinase | ATP + 3-Phospho-D-glycerate ⇌ ADP + 3-Phospho-D-glyceroylphosphate | cytosol | - | RSP_4044 | -
phosphoglyceromutase | 2-Phospho-D-glycerate ⇌ 3-Phospho-D-glycerate | cytosol | - | RSP_0934 | -
phosphopyruvate hydratase | 2-Phospho-D-glycerate ⇌ Phosphoenolpyruvate + H2O | cytosol | - | RSP_2491 | -
pyruvate kinase | ADP + Phosphoenolpyruvate + H → ATP + Pyruvate | cytosol | - | RSP_1766 or RSP_1848 | -
pyruvate dehydrogenase | CoA + NAD + Pyruvate → Acetyl-CoA + CO2 + NADH | cytosol | - | (RSP_4047 and RSP_4049 and RSP_4050 and RSP_2968) or (RSP_4047 and RSP_4049 and RSP_4050 and RSP_0962) or (RSP_3974 and RSP_4050 and RSP_2968) | -
pyruvate kinase | GDP + Phosphoenolpyruvate + H → GTP + Pyruvate | cytosol | - | RSP_1766 or RSP_1848 | -
pyruvate kinase | dADP + Phosphoenolpyruvate + H → dATP + Pyruvate | cytosol | - | RSP_1766 or RSP_1848 | -
pyruvate kinase | dGDP + Phosphoenolpyruvate + H → dGTP + Pyruvate | cytosol | - | RSP_1766 or RSP_1848 | -
alcohol dehydrogenase class III | Ethanol + NAD ⇌ Acetaldehyde + NADH + H | cytosol | - | RSP_1824 or RSP_2576 or RSP_2799 or RSP_3537 | -
aldehyde dehydrogenase | Acetaldehyde + NAD + H2O ⇌ Acetate + NADH + 2 H | cytosol | - | RSP_4003 or RSP_3740 or RSP_2372 or RSP_1507 or RSP_1292 or RSP_3656 | -

Subsystem: Glycolysis / Gluconeogenesis